AGORA2 Staphylococcus epidermidis VCU129: Vitamin B6 metabolism
Organism: Staphylococcus epidermidis VCU129
9 reactions and 11 genes.

reaction | equation | compartment | EC | gene rule | PMID
4-Hydroxy-L-threonine synthase | H2O + O-Phospho-4-hydroxy-L-threonine => 4-Hydroxy-L-threonine + phosphate | cytosol | 4.2.3.1 | WP_002491321.1 or SEVCU129_RS06060 | -
Erythronate 4-phosphate (4per) dehydrogenase | 4-Phospho-D-erythronate + NAD+ <=> H+ + NADH + 2-Oxo-3-hydroxy-4-phosphobutanoate | cytosol | 1.1.1.290 | 904345.3.1599_4.peg or 904345.3.2179_4.peg | -
NAD-dependent threonine 4-phosphate dehydrogenase | NAD+ + O-Phospho-4-hydroxy-L-threonine <=> 2-Amino-3-oxo-4-phosphonooxybutyrate + H+ + NADH | cytosol | 1.1.1.262 | 904345.3.1033_6.peg | -
4-hydroxythreonine-4-phosphate dehydrogenase | 2-Amino-3-oxo-4-phosphonooxybutyrate + H+ => 3-Amino-2-oxopropyl phosphate + CO2 | cytosol | 1.1.1.262 | SEVCU129_RS06210 | -
4-(phosphonooxy)threonine:NAD oxidoreductase | NAD+ + O-Phospho-4-hydroxy-L-threonine <=> 3-Amino-2-oxopropyl phosphate + CO2 + NADH | cytosol | - | SEVCU129_RS06210 | -
Pyridoxine biosynthesis glutamine amidotransferase | Glyceraldehyde 3-phosphate + L-glutamine + D-ribulose 5-phosphate(2-) => L-glutamate + 3 H2O + H+ + phosphate + Pyridoxal 5-phosphate | cytosol | 2.4.2.- | SEVCU129_RS03930 or SEVCU129_RS03925 | -
Pyridoxamine Kinase | ATP + Pyridoxamine => ADP + H+ + Pyridoxamine 5-phosphate | cytosol | 2.7.1.35 | SEVCU129_RS06055 or WP_002475747.1 | -
Pyridoxal Kinase | ATP + Pyridoxal => ADP + H+ + Pyridoxal 5-phosphate | cytosol | 2.7.1.35 | 904345.3.1406_12.peg | -
Pyridoxine Kinase | ATP + Pyridoxine => ADP + H+ + Pyridoxine 5-phosphate | cytosol | 2.7.1.35 | WP_002475747.1 or SEVCU129_RS06055 | -